160422_test (tlawrence3/Tasmanian-Devil): Transport
Organism: Saccharomyces cerevisiae S288C
25 reactions and 24 genes.
The model file names no subsystems; reactions are grouped by the subsystem or pathway that their identifiers have in BiGG, VMH, KEGG or MetaCyc, so a group may be only a fragment of its pathway.

1. Adenosine transport in via proton symport
   Adenosine [extracellular space] + H [extracellular space] → Adenosine [cytosol] + H [cytosol]
   Genes: FUN26

2. L asparagine reversible transport via proton symport
   L_Asparagine [extracellular space] + H [extracellular space] ⇌ L_Asparagine [cytosol] + H [cytosol]
   Genes: GAP1 or AGP1 or GNP1 or DIP5

3. L aspartate reversible transport via proton symport
   L_Aspartate [extracellular space] + H [extracellular space] ⇌ L_Aspartate [cytosol] + H [cytosol]
   Genes: AGP3 or GAP1 or DIP5

4. R R  butanediol transport
   R R 2 3 Butanediol [cytosol] ⇌ R R 2 3 Butanediol [extracellular space]

5. Cytosine transport in via proton symport
   Cytosine [extracellular space] + H [extracellular space] → Cytosine [cytosol] + H [cytosol]
   Genes: FCY2 or FCY21 or FCY22 or TPN1

6. Cytidine transport in via proton symport
   Cytidine [extracellular space] + H [extracellular space] → Cytidine [cytosol] + H [cytosol]
   Genes: FUN26

7. Fumarate reversible transport via symport
   Fumarate [extracellular space] + H [extracellular space] ⇌ Fumarate [cytosol] + H [cytosol]

8. D galactose transport in via proton symport
   D_Galactose [extracellular space] + H [extracellular space] → D_Galactose [cytosol] + H [cytosol]
   Genes: GAL2 or HXT10 or HXT11 or HXT14 or HXT9 or STL1

9. L glutamate transport via proton symport  reversible
   L_Glutamate [extracellular space] + H [extracellular space] ⇌ L_Glutamate [cytosol] + H [cytosol]
   Genes: AGP3 or STL1 or GAP1 or AGP1 or DIP5

10. L histidine reversible transport via proton symport
   H [extracellular space] + L_Histidine [extracellular space] ⇌ H [cytosol] + L_Histidine [cytosol]
   Genes: HIP1 or GAP1 or AGP1 or TAT1

11. Indoleacetaldehyde transport  extracellular
   Indole 3 acetaldehyde [cytosol] ⇌ Indole 3 acetaldehyde [extracellular space]

12. L isoleucine reversible transport via proton symport
   H [extracellular space] + L_Isoleucine [extracellular space] ⇌ H [cytosol] + L_Isoleucine [cytosol]
   Genes: TAT1 or GAP1 or AGP1 or BAP2 or BAP3

13. Inositol transport in via proton symport
   H [extracellular space] + myo_Inositol [extracellular space] → H [cytosol] + myo_Inositol [cytosol]
   Genes: ITR1 or ITR2

14. Inosine transport in via proton symport
   H [extracellular space] + Inosine [extracellular space] → H [cytosol] + Inosine [cytosol]

15. L leucine reversible transport via proton symport
   H [extracellular space] + L_Leucine [extracellular space] ⇌ H [cytosol] + L_Leucine [cytosol]
   Genes: TAT1 or GAP1 or AGP1 or BAP2 or BAP3 or GNP1

16. L malate reversible transport via proton symport
   H [extracellular space] + L_Malate [extracellular space] ⇌ H [cytosol] + L_Malate [cytosol]

17. L phenylalanine reversible transport via proton symport
   H [extracellular space] + L_Phenylalanine [extracellular space] ⇌ H [cytosol] + L_Phenylalanine [cytosol]
   Genes: GAP1 or AGP1 or TAT2 or BAP2 or BAP3

18. Riboflavin transport in via proton symport
   H [extracellular space] + Riboflavin [extracellular space] → H [cytosol] + Riboflavin [cytosol]

19. L serine reversible transport via proton symport
   H [extracellular space] + L_Serine [extracellular space] ⇌ H [cytosol] + L_Serine [cytosol]
   Genes: AGP3 or AGP1 or GNP1 or GAP1 or DIP5

20. Thymidine transport in via proton symport
   H [extracellular space] + Thymidine [extracellular space] → H [cytosol] + Thymidine [cytosol]

21. L threonine reversible transport via proton symport
   H [extracellular space] + L_Threonine [extracellular space] ⇌ H [cytosol] + L_Threonine [cytosol]
   Genes: GAP1 or TAT1 or AGP1 or GNP1

22. L tryptophan reversible transport via proton symport
   H [extracellular space] + L_Tryptophan [extracellular space] ⇌ H [cytosol] + L_Tryptophan [cytosol]
   Genes: TAT1 or GAP1 or TAT2 or BAP2 or BAP3

23. L tyrosine reversible transport via proton symport
   H [extracellular space] + L_Tyrosine [extracellular space] ⇌ H [cytosol] + L_Tyrosine [cytosol]
   Genes: TAT1 or GAP1 or AGP1 or BAP2 or TAT2 or BAP3 or AGP1

24. Uracil transport in via proton symport
   H [extracellular space] + Uracil [extracellular space] → H [cytosol] + Uracil [cytosol]
   Genes: FUR4

25. L valine reversible transport via proton symport
   H [extracellular space] + L_Valine [extracellular space] ⇌ H [cytosol] + L_Valine [cytosol]
   Genes: GAP1 or AGP1 or BAP3 or TAT1 or BAP2

Genes: FUN26, GAP1, AGP1, GNP1, DIP5, AGP3, FCY2, FCY21, FCY22, TPN1, GAL2, HXT10, HXT11, HXT14, HXT9, STL1, HIP1, TAT1, BAP2, BAP3, ITR1, ITR2, TAT2, FUR4